Vitamin B6 metabolism in Corynebacterium minutissimum
Subsystem of 38301.0 (lanl/friendlyNets), a genome-scale metabolic model of Corynebacterium minutissimum. It holds 6 reactions and 5 genes.
The model file names no subsystems; reactions are grouped by the subsystem or pathway that their identifiers have in BiGG, VMH, KEGG or MetaCyc, so a group may be only a fragment of its pathway.

reaction | equation | compartment | EC | gene rule | PMID
rxn00124_c0: ATP:pyridoxal 5'-phosphotransferase | Pyridoxal + ATP -> Pyridoxal phosphate + ADP + H+ | cytosol | 2.7.1.35 | SQH99082.1 | -
rxn03446_c0: O-Phospho-4-hydroxy-L-threonine phospho-lyase (adding water) | 4-(Phosphonooxy)-threonine + H2O -> 4-Hydroxy-L-threonine + Phosphate | cytosol | 4.2.3.1 | SQH99311.1 | -
rxn01396_c0: ATP:pyridoxine 5'-phosphotransferase | Pyridoxol + ATP -> Pyridoxine phosphate + ADP + H+ | cytosol | 2.7.1.-, 2.7.1.35 | SQH99082.1 | -
rxn01807_c0: ATP:pyridoxal 5'-phosphotransferase | PM + ATP -> Pyridoxamine phosphate + ADP + H+ | cytosol | 2.7.1.35 | SQH99082.1 | -
rxn05144_c0: Pyridoxal 5-phosphate synthase | L-Glutamine + Glyceraldehyde3-phosphate + D-Ribulose5-phosphate -> 3 H2O + Phosphate + Pyridoxal phosphate + L-Glutamate + H+ | cytosol | - | SQI00707.1 or SQI00706.1 | -
rxn03445_c0: O-Phospho-4-hydroxy-L-threonine:2-oxoglutarate aminotransferase | 2-Oxoglutarate + 4-(Phosphonooxy)-threonine <-> 2-Oxo-3-hydroxy-4-phosphobutanoate + L-Glutamate | cytosol | 2.6.1.52 | SQI00457.1 | -

Genes: SQH99082.1, SQH99311.1, SQI00707.1, SQI00706.1, SQI00457.1